One subsystem of AGORA2 Mycobacterium abscessus 4S 0726 RB, a genome-scale metabolic model of Mycobacterium abscessus 4S 0726 RB, version 2.01: 8 reactions and 13 genes.
Reactions are grouped by the subsystem they have in other AGORA2 strains.

- D-Erythrose 4-phosphate + H2O + NAD+ <-> 4-Phospho-D-erythronate + 2 H+ + NADH in the cytoplasm. Erythrose 4-phosphate dehydrogenase (EC 1.2.1.72), encoded by 1001727.3.2021.peg.
- 4-Phospho-D-erythronate + NAD+ <-> H+ + NADH + 2-Oxo-3-hydroxy-4-phosphobutanoate in the cytoplasm. Erythronate 4-phosphate (4per) dehydrogenase (EC 1.1.1.290), encoded by 1001727.3.2563_4.peg or 1001727.3.3705_4.peg or 1001727.3.3784_4.peg.
- L-glutamate + 2-Oxo-3-hydroxy-4-phosphobutanoate <-> 2-Oxoglutarate + O-Phospho-4-hydroxy-L-threonine in the cytoplasm. O-Phospho-4-hydroxy-L-threonine:2-oxoglutarate aminotransferase (EC 2.6.1.52), encoded by 1001727.3.342.peg.
- H2O + O-Phospho-4-hydroxy-L-threonine -> 4-Hydroxy-L-threonine + phosphate in the cytoplasm. 4-Hydroxy-L-threonine synthase (EC 4.2.3.1), encoded by HK00_RS18980.
- O2 + Pyridoxine 5-phosphate -> Hydrogen peroxide + Pyridoxal 5-phosphate in the cytoplasm. Pyridoxine 5-Phosphate Oxidase (EC 1.4.3.5), encoded by 1001727.3.3139.peg or 1001727.3.347.peg.
- NAD+ + Pyridoxine 5-phosphate -> H+ + NADH + Pyridoxal 5-phosphate in the cytoplasm. pyridoxine 5-phosphate oxidase (anaerboic (EC 1.4.3.5), no gene assigned.
- Glyceraldehyde 3-phosphate + L-glutamine + D-ribulose 5-phosphate(2-) -> L-glutamate + 3 H2O + H+ + phosphate + Pyridoxal 5-phosphate in the cytoplasm. Pyridoxine biosynthesis glutamine amidotransferase (EC 2.4.2.-), encoded by HK00_RS12715 or HK00_RS12705.
- H2O + O2 + Pyridoxamine 5-phosphate -> Hydrogen peroxide + Ammonium + Pyridoxal 5-phosphate in the cytoplasm. Pyridoxamine 5-Phosphate Oxidase (EC 1.4.3.5), encoded by HK00_RS07885 or HK00_RS21355 or HK00_RS07200.

Genes: HK00_RS18980, 1001727.3.2021.peg, 1001727.3.342.peg, 1001727.3.3139.peg, 1001727.3.347.peg, 1001727.3.2563_4.peg, 1001727.3.3705_4.peg, 1001727.3.3784_4.peg, HK00_RS12715, HK00_RS12705, HK00_RS07885, HK00_RS21355, HK00_RS07200

Subsystem: Vitamin B6 metabolism